AGORA2 Streptococcus agalactiae CCUG 17336: Miscellaneous
Organism: Streptococcus agalactiae CCUG 17336
9 reactions and 12 genes.

1. D-Glyceraldehyde 3-phosphate phosphatase (GLYALDPP)
   L-arginine + Glyceraldehyde 3-phosphate <-> H+ + L-N2-(2-Carboxyethyl)arginine + phosphate  (cytosol)
   Genes: WP_000357880.1 or SAG0050_RS113815 or WP_001226243.1 or SAG0050_RS113925

2. Carboxylic Acid Dissociation (H2CO3D), EC 4.2.1.1
   CO2 + H2O <-> H+ + Bicarbonate  (cytosol)
   Genes: SAG0050_RS111355 or (WP_000683377.1 or WP_000214741.1)

3. S-Adenosyl-L-Methionine:tRNA Guanine N7-Methyltransferase; (HMR_9520), EC 2.1.1.33
   tRNA-Containing-N7-Methylguanine + S-Adenosyl-L-homocysteine + H+ <-> tRNA-Guanine + S-Adenosyl-L-methionine  (cytosol)
   Genes: WP_000835391.1

4. alcohol:NAD+ oxidoreductase (OHNADOR)
   2-Hydroxymethylnaphthalene + NAD+ <-> 2-Naphthaldehyde + H+ + NADH  (cytosol)
   Genes: SAG0050_RS117165 or QOR44_RS07990 [WP_001200719.1] or SAG0050_RS117170

5. alcohol:NAD+ oxidoreductase (OHOR)
   1-Hydroxymethylnaphthalene + NAD+ <-> 1-Naphthaldehyde + H+ + NADH  (cytosol)
   Genes: QOR44_RS07990 [WP_001200719.1] or SAG0050_RS117170 or SAG0050_RS117165

6. primary_alcohol:NAD+ oxidoreductase (POHNADOR)
   Primary alcohol + NAD+ <-> Aldehyde + H+ + NADH  (cytosol)
   Genes: SAG0050_RS117170 or QOR44_RS07990 [WP_001200719.1] or SAG0050_RS117165

7. Secondary_alcohol:NAD+ oxidoreductase (SOHOR)
   Secondary alcohol + NAD+ <-> H+ + Ketone + NADH  (cytosol)
   Genes: QOR44_RS07990 [WP_001200719.1] or SAG0050_RS117170 or SAG0050_RS117165

8. CTP:D-Tagatose 6-Phosphate 1-Phosphotransferase (r0610)
   D-tagatofuranose 6-phosphate(2-) + CTP <-> D-tagatofuranose 1,6-bisphosphate(4-) + CDP + H+  (cytosol)
   Genes: SAG0050_RS119480

9. ITP:D-Tagatose 6-Phosphate 1-Phosphotransferase (r0611)
   D-tagatofuranose 6-phosphate(2-) + ITP(3-) <-> D-tagatofuranose 1,6-bisphosphate(4-) + H+ + IDP(3-)  (cytosol)
   Genes: SAG0050_RS119480